SRR9221950.asm1 (Gibbons-Lab/2021_microbiome_course_data): Amino acids and related molecules
Organism: an organism or community that the file does not name
12 reactions and 7 genes.
The model file names no subsystems; reactions are grouped by the subsystem or pathway that their identifiers have in BiGG, VMH, KEGG or MetaCyc, so a group may be only a fragment of its pathway.

reaction | equation | compartment | EC | gene rule | PMID
Tetrahydrodipicolinate acetyltransferase | Acetyl-CoA + H2O + 2,3,4,5-Tetrahydrodipicolinate <=> N Acetyl L 2 amino 6 oxopimelate + CoA | cytosol | 2.3.1.-, 2.3.1.89 | k79_101_12 | -
Acetyl L L diaminopimelate aminotransferase | N Acetyl L 2 amino 6 oxopimelate + L-Glutamate => N6 Acetyl LL 2 6 diaminopimelate + 2-Oxoglutarate | cytosol | - | k79_16_121 | -
N6 acetyl LL 2 6 diaminoheptanedioate amidohydrolase | N6 Acetyl LL 2 6 diaminopimelate + H2O <=> LL-2,6-Diaminoheptanedioate + Acetate | cytosol | - | k79_54_128 | -
3 hydroxyisobutyrate dehydrogenase | 3-Hydroxy-2-methylpropanoate + NAD+ => 2-Methyl-3-oxopropanoate + H+ + NADH | cytosol | - | k79_128_26 | -
Imidazole glycerol 3 phosphate synthase | L-Glutamine + 5-[(5-phospho-1-deoxyribulos-1-ylamino)methylideneamino]-1-(5-phosphoribosyl)imidazole-4-carboxamide => 5-Amino-1-(5-Phospho-D-ribosyl)imidazole-4-carboxamide + D-erythro-1-(Imidazol-4-yl)glycerol 3-phosphate + L-Glutamate + H+ | cytosol | 2.4.2.-, 4.1.3.- | - | -
Imidazoleglycerol phosphate dehydratase | D-erythro-1-(Imidazol-4-yl)glycerol 3-phosphate => H2O + 3-(Imidazol-4-yl)-2-oxopropyl phosphate | cytosol | 4.2.1.19 | - | -
Imidazolonepropionase | 4-Imidazolone-5-propanoate + H2O => N-Formimidoyl-L-glutamate | cytosol | 3.5.2.7 | k79_83_27 | -
Sulfinoalanine decarboxylase | L-Cysteate + H+ => CO2 + Taurine | cytosol | 4.1.1.15, 4.1.1.29 | - | -
L methionine R oxide reductase  trdrd | L methionine R oxide + Reduced thioredoxin => H2O + L-Methionine + Oxidized thioredoxin | cytosol | - | k79_41_1 | -
L methionine R oxide  H2O2 | Hydrogen peroxide + L-Methionine => H2O + L methionine R oxide | cytosol | - | k79_41_1 | -
L methionine S oxide reductase  H2O2 | Hydrogen peroxide + L-Methionine => H2O + L Methionine S oxide | cytosol | - | k79_117_119 | -
L methionine S oxide reductase  trdrd | L Methionine S oxide + Reduced thioredoxin => H2O + L-Methionine + Oxidized thioredoxin | cytosol | 1.8.4.13, 1.8.4.14 | k79_117_119 or k79_41_1 | -